Akkermansia muciniphila ATCC BAA-835 (cgj-tang/MAMBO_MCMC_run): Lipopolysaccharide biosynthesis
Organism: Akkermansia muciniphila
4 reactions and 3 genes.
The model file names no subsystems; reactions are grouped by the subsystem or pathway that their identifiers have in BiGG, VMH, KEGG or MetaCyc, so a group may be only a fragment of its pathway.

1. 3-deoxy-D-manno-octulosonic acid transferase (CDOSKT), EC 2.4.99.13
   CMP-3-deoxy-D-manno-octulosonate + KDO-lipid IV(A) ⇌ CMP + H+ + KDO(2)-lipid IV(A)  (cytosol)

2. 3-deoxy-D-manno-octulosonic-acid 8-phosphate synthease, reversible (KDOPSr), EC 2.5.1.55
   D-Arabinose 5-phosphate + H2O + Phosphoenolpyruvate ⇌ 3-Deoxy-D-manno-octulosonate 8-phosphate + phosphate  (cytosol)
   Genes: 349741.23.peg.792 [g290]

3. sedoheptulose 7-phosphate isomerase (reversible) (S7PIr), EC 5.3.1.-
   Sedoheptulose 7-phosphate ⇌ D-Glycero-D-manno-heptose 7-phosphate  (cytosol)
   Genes: 349741.23.peg.477 [g429]

4. dTDP-4-dehydrorhamnose reductase, reversible (TDPDRRr), EC 1.1.1.133
   dTDP-4-dehydro-6-deoxy-L-mannose(2-) + H+ + NADPH ⇌ dTDP-L-rhamnose + NADP+  (cytosol)
   Genes: 349741.23.peg.2154 [g444]

Genes: 349741.23.peg.792, 349741.23.peg.477, 349741.23.peg.2154